One subsystem of KBase model GCF_000706685.1, a genome-scale metabolic model of Staphylococcus xylosus: 3 reactions and 2 genes.
The model file names no subsystems; reactions are grouped by the subsystem or pathway that their identifiers have in BiGG, VMH, KEGG or MetaCyc, so a group may be only a fragment of its pathway.

- L-Lysine + H+ -> CO2 + Cadaverine in the cytosol. L-lysine carboxy-lyase (cadaverine-forming) (EC 4.1.1.18), encoded by BE24_RS06910.
- 2-Oxo-6-aminocaproate -> H2O + H+ + delta1-Piperideine-2-carboxylate in the cytosol. 6-Amino-2-oxohexanoate cyclation, no gene assigned.
- NADH + H+ + Crotonyl-CoA -> NAD + Butyryl-CoA in the cytosol. Butanoyl-CoA:(acceptor) 2,3-oxidoreductase (EC 1.3.1.44, 1.3.8.1), encoded by BE24_RS08550.

Subsystem: Lysine degradation